L-isoleucine biosynthesis I (from threonine) in Streptococcus vestibularis ATCC 49124
Subsystem of Generated by homology with MetaCyc database (JunGeng/Microbiota-D3), a genome-scale metabolic model of Streptococcus vestibularis ATCC 49124. It holds 4 reactions and 6 genes.

1. 2-iminobutanoate deaminase (RXN-15123), EC 3.5.99.10
   2-iminobutanoate + H+ + H2O => 2-oxobutanoate + ammonium  (system)
   Genes: WP_002891112.1

2. (S)-2-aceto-2-hydroxybutanoate synthase;acetohydroxybutanoate synthase;pyruvate:2-oxobutanoate acetaldehydetransferase (decarboxylating) (ACETOOHBUTSYN-RXN), EC 2.2.1.6
   2-oxobutanoate + H+ + pyruvate => (S)-2-aceto-2-hydroxybutanoate + CO2  (system)
   Genes: WP_003092011.1 or WP_003095869.1

3. (R)-2,3-dihydroxy-3-methylpentanoate isomeroreductase;(R)-2,3-dihydroxy-3-methylpentanoate:NADP+ oxidoreductase (isomerizing) (ACETOOHBUTREDUCTOISOM-RXN), EC 1.1.1.86
   (S)-2-aceto-2-hydroxybutanoate + NADPH + H+ => (R)-2,3-dihydroxy-3-methylpentanoate + NADP+  (system)
   Genes: ilvC

4. 2,3-dihydroxy-3-methylvalerate hydro-lyase;(R)-2,3-dihydroxy-3-methylpentanoate dehydratase;dihydroxy-acid dehydratase (DIHYDROXYMETVALDEHYDRAT-RXN), EC 4.2.1.9
   (R)-2,3-dihydroxy-3-methylpentanoate => (S)-3-methyl-2-oxopentanoate + H2O  (system)
   Genes: WP_003095867.1 or WP_037598594.1